TequiWA (maureencarey/paradigm): Oxidative Phosphorylation
Organism: an organism or community that the file does not name
12 reactions and 20 genes.
The model file names no subsystems; reactions are grouped by the subsystem or pathway that their identifiers have in BiGG, VMH, KEGG or MetaCyc, so a group may be only a fragment of its pathway.

reaction | equation | compartment | EC | gene rule | PMID
TRDR: Thioredoxin reductase (NADPH) | H+ + NADPH + Oxidized thioredoxin => NADP+ + Reduced thioredoxin | cytosol | 1.6.4.5, 1.8.1.9 | (BEWA_004840-t26_1-p1 and BEWA_047060-t26_1-p1) or BEWA_004840-t26_1-p1 or BEWA_013730-t26_1-p1 or BEWA_027970-t26_1-p1 | -
G3PD6: Glycerol-3-phosphate dehydrogenase (menaquinone-8) | Glycerol 3-phosphate + Menaquinone 8 => Dihydroxyacetone phosphate + Menaquinol 8 | cytosol | - | BEWA_052440-t26_1-p1 | -
SUCDi: Succinate dehydrogenase (irreversible) | Ubiquinone-8 + Succinate => Fumarate + Ubiquinol-8 | cytosol | - | (BEWA_016000-t26_1-p1 and BEWA_032790-t26_1-p1) or (BEWA_016000-t26_1-p1 and BEWA_032800-t26_1-p1) or BEWA_016000-t26_1-p1 or BEWA_032790-t26_1-p1 or BEWA_032800-t26_1-p1 | -
SUCD4: Succinate dehyrdogenase | FADH2 + Ubiquinone-8 => FAD + Ubiquinol-8 | cytosol | - | BEWA_032800-t26_1-p1 | -
CYO1b | 2 Ferrocytochrome c C42H53FeN8O6S2 + 0.5 O2 => 2 Ferricytochrome c + H2O | cytosol | - | (BEWA_037790-t26_1-p1 and BEWA_044680-t26_1-p1) or BEWA_044680-t26_1-p1 | -
G3PD5: Glycerol-3-phosphate dehydrogenase (ubiquinone-8) | Glycerol 3-phosphate + Ubiquinone-8 => Dihydroxyacetone phosphate + Ubiquinol-8 | cytosol | - | BEWA_052440-t26_1-p1 | -
NADH5: NADH dehydrogenase (ubiquinone-8 ) | H+ + NADH + Ubiquinone-8 => NAD+ + Ubiquinol-8 | cytosol | - | BEWA_012070-t26_1-p1 | -
CYTBD: Cytochrome oxidase bd (ubiquinol-8: 2 protons) | 2 H+ [cytosol] + 0.5 O2 [cytosol] + Ubiquinol-8 [cytosol] => H2O [cytosol] + 2 H+ [extracellular space] + Ubiquinone-8 [cytosol] | several | - | BEWA_021290-t26_1-p1 or BEWA_044680-t26_1-p1 | -
CA2abc: Calcium transport via ABC system | ATP [cytosol] + Calcium [extracellular space] + H2O [cytosol] => ADP [cytosol] + Calcium [cytosol] + H+ [cytosol] + Phosphate [cytosol] | several | 3.6.3.8 | BEWA_022830-t26_1-p1 | -
G3PD7: Glycerol-3-phosphate dehydrogenase (demethylmenaquinone-8) | 2-Demethylmenaquinone 8 + Glycerol 3-phosphate => 2-Demethylmenaquinol 8 + Dihydroxyacetone phosphate | cytosol | 1.1.99.5 | BEWA_052440-t26_1-p1 | -
ATPS4r: ATP synthase (four protons for one ATP) | ADP [cytosol] + 4 H+ [extracellular space] + Phosphate [cytosol] => ATP [cytosol] + H2O [cytosol] + 3 H+ [cytosol] | several | 3.6.3.14 | (BEWA_008740-t26_1-p1 and BEWA_009700-t26_1-p1 and BEWA_022370-t26_1-p1) or (BEWA_008740-t26_1-p1 and BEWA_022370-t26_1-p1) or (BEWA_008740-t26_1-p1 and BEWA_032720-t26_1-p1 and BEWA_041100-t26_1-p1) or (BEWA_009700-t26_1-p1 and BEWA_054450-t26_1-p1) or (BEWA_030590-t26_1-p1 and BEWA_032720-t26_1-p1 and BEWA_054450-t26_1-p1) or (BEWA_030590-t26_1-p1 and BEWA_054450-t26_1-p1) or (BEWA_032720-t26_1-p1 and BEWA_041100-t26_1-p1 and BEWA_054450-t26_1-p1) or (BEWA_032720-t26_1-p1 and BEWA_054450-t26_1-p1) | -
CYTBO3: Cytochrome oxidase bo3 (ubiquinol-8: 2.5 protons) | 2.5 H+ [cytosol] + 0.5 O2 [cytosol] + Ubiquinol-8 [cytosol] => H2O [cytosol] + 2.5 H+ [extracellular space] + Ubiquinone-8 [cytosol] | several | - | - | -